One subsystem of 105219.63 (emmamglass/ProbioticsAndWomensHealth), a genome-scale metabolic model of Ralstonia mannitolilytica: 23 reactions and 40 genes.
The model file names no subsystems; reactions are grouped by the subsystem or pathway that their identifiers have in BiGG, VMH, KEGG or MetaCyc, so a group may be only a fragment of its pathway.
The model names genes by KEGG entries, such as add:HUW48_06680. These are probably homologs, not this organism's own genes.

1. D-glucose:ubiquinone oxidoreductase, EC 1.1.5.2
   ALPHA-D-GLUCOSE + Q <-> Gluconolactone + QH2  (cytosol)
   Genes: add:HUW48_06680

2. D-Glucono-1,5-lactone lactonohydrolase, EC 3.1.1.17
   H2O + Gluconolactone <-> GLCN + H+  (cytosol)
   Genes: rin:ACS15_5807 or rmn:TK49_18950 or rsn:RSPO_m01142

3. D-Gluconate:(acceptor) 2-oxidoreductase, EC 1.1.99.3
   GLCN + FAD <-> 2-Dehydro-D-gluconate + FADH2  (cytosol)
   Genes: rhz:RHPLAN_06490 or cgd:CR3_4024 or rmn:TK49_07245

4. D-Gluconate:Nadp+ 2-Oxidoreductase, EC 1.1.1.215
   NADP + GLCN <-> 2-Dehydro-D-gluconate + NADPH + H+  (cytosol)
   Genes: rmn:TK49_09400 or rmn:TK49_08400

5. Gluconokinase, EC 2.7.1.12
   ATP + GLCN <-> ADP + H+ + 6-Phospho-D-gluconate  (cytosol)
   Genes: rmn:TK49_05280

6. 6-Phosphogluconolactonase, EC 3.1.1.31
   6-phospho-D-glucono-1-5-lactone + H2O <-> 6-Phospho-D-gluconate + H+  (cytosol)
   Genes: ppsy:AOC04_07090 or noz:DMB37_12115 or rmn:TK49_18595 or rmn:TK49_03300 or vbo:CKY39_28170

7. Phosphogluconate Dehydrogenase (Decarboxylating), EC 1.1.1.351, 1.1.1.44
   NADP + 6-Phospho-D-gluconate <-> D-Ribulose5-phosphate + NADPH + CO2  (cytosol)
   Genes: mkr:MKOR_00050 or snu:SPNA45_01674

8. Erythrose-4-Phosphate Epimerase, EC 5.1.3.1
   D-Ribulose5-phosphate <-> D-Xylulose5-phosphate  (cytosol)
   Genes: rmn:TK49_00040

9. Transketolase, EC 2.2.1.1
   D-Xylulose5-phosphate + alpha-D-Ribose 5-phosphate <-> Sedoheptulose7-phosphate + Glyceraldehyde3-phosphate  (cytosol)
   Genes: rmn:TK49_06680 or apv:Apar_0129

10. 2-Dehydro-3-Deoxy-D-Gluconate-6-Phosphate D-Glyceraldehyde-3-Phosphate-Lyase, EC 4.1.2.-, 4.1.2.14
   2-Keto-3-deoxy-6-phosphogluconate <-> Pyruvate + Glyceraldehyde3-phosphate  (cytosol)
   Genes: rmn:TK49_21445

11. D-Fructose 6-phosphate:D-glyceraldehyde-3-phosphate glycolaldehyde transferase, EC 2.2.1.1
   D-Xylulose5-phosphate + D-Erythrose4-phosphate <-> Glyceraldehyde3-phosphate + 6-O-phosphonato-beta-D-fructofuranose  (cytosol)
   Genes: rmn:TK49_06680 or apv:Apar_0129

12. Transaldolase, EC 2.2.1.2
   Glyceraldehyde3-phosphate + Sedoheptulose7-phosphate <-> D-fructose-6-phosphate + D-Erythrose4-phosphate  (cytosol)
   Genes: rmn:TK49_10270

13. D-Arabino-Hex-3-Ulose-6-Phosphate Isomerase, EC 5.3.1.27
   D-arabino-6-Phospho-hex-3-ulose <-> 6-O-phosphonato-beta-D-fructofuranose  (cytosol)
   Genes: hsr:HSBAA_22450

14. 5-phosphoribose isomerase, EC 5.3.1.6
   ribose-5-phosphate <-> D-Ribulose5-phosphate  (cytosol)
   Genes: rmn:TK49_10275

15. 6-Phospho-D-gluconate hydro-lyase(2-dehydro-3-deoxy-6-phospho-D-gluconate-forming), EC 4.2.1.12
   6-Phospho-D-gluconate -> H2O + 2-Dehydro-3-deoxy-D-galactonate 6-phosphate  (cytosol)
   Genes: rmn:TK49_18605

16. ATP:2-dehydro-3-deoxy-D-gluconate 6-phosphotransferase, EC 2.7.1.45
   2-keto-3-deoxygluconate + ATP <-> 2-Dehydro-3-deoxy-D-galactonate 6-phosphate + ADP + H+  (cytosol)
   Genes: rmn:TK49_08390 or llp:GH975_03455 or rmn:TK49_21475 or pse:NH8B_4087

17. Ribokinase, EC 2.7.1.15
   D-Ribose + ATP <-> ribose-5-phosphate + ADP + H+  (cytosol)
   Genes: vga:BSQ33_03655 or rmn:TK49_09295 or mbj:KQ51_01759

18. 5-phosphoribose pyrophosphorylase, EC 2.7.6.1
   ATP + ribose-5-phosphate <-> AMP + H+ + PRPP  (cytosol)
   Genes: rmn:TK49_05030

19. ATP:ribose-1,5-bisphosphate phosphotransferase, EC 2.7.4.23
   Ribose 1,5-bisphosphate + ATP + H+ <-> ADP + PRPP  (cytosol)
   Genes: lhk:LHK_01589

20. Deoxyribokinase, EC 2.7.1.15
   deoxyribose-5-phosphate + ADP + H+ <-> Thyminose + ATP  (cytosol)
   Genes: vga:BSQ33_03655 or rmn:TK49_09295 or mbj:KQ51_01759

21. Phosphoglucomutase, EC 5.4.2.2, 5.4.2.7
   Ribose 1-phosphate <-> alpha-D-Ribose 5-phosphate  (cytosol)
   Genes: salx:SALLE_v1c03860 or rmn:TK49_07530

22. 6-phosphoglucose dehydrogenase, EC 1.1.1.49
   NADP + beta-D-Glucose 6-phosphate <-> NADPH + H+ + 6-phospho-D-glucono-1-5-lactone  (cytosol)
   Genes: rmn:TK49_18600

23. ATP:(R)-glycerate 2-phosphotransferase, EC 2.7.1.-, 2.7.1.165, 2.7.1.31
   ATP + Glycerate <-> ADP + H+ + 2-Phospho-D-glycerate  (cytosol)
   Genes: tni:TVNIR_3182 or rmn:TK49_05510 or rmn:TK49_02215

Subsystem: Pentose phosphate pathway